# Cardiolipin Biosynthesis CL(a-13:0/i-24:0/i-22:0/a-13:0) (SMP0049088, PW049996)

Organism: Homo sapiens
Category: Disease

## Summary
Cardiolipin (CL) is an important component of the inner mitochondrial membrane where it constitutes about 20% of the total lipid composition. It is essential for the optimal function of numerous enzymes that are involved in mitochondrial energy metabolism. (Wikipedia) Cardiolipin biosynthesis occurs mainly in the mitochondria, but there also exists an alternative synthesis route for CDP-diacylglycerol that takes place in the endoplasmic reticulum. This second route may supplement this pathway. All membrane-localized enzymes are coloured dark green in the image. First, dihydroxyacetone phosphate (or glycerone phosphate) from glycolysis is used by the cytosolic enzyme glycerol-3-phosphate dehydrogenase [NAD(+)] to synthesize sn-glycerol 3-phosphate. Second, the mitochondrial outer membrane enzyme glycerol-3-phosphate acyltransferase esterifies an acyl-group to the sn-1 position of sn-glycerol 3-phosphate to form 1-acyl-sn-glycerol 3-phosphate (lysophosphatidic acid or LPA). Third, the enzyme 1-acyl-sn-glycerol-3-phosphate acyltransferase converts LPA into phosphatidic acid (PA or 1,2-diacyl-sn-glycerol 3-phosphate) by esterifying an acyl-group to the sn-2 position of the glycerol backbone. PA is then transferred to the inner mitochondrial membrane to continue cardiolipin synthesis. Fourth, magnesium-dependent phosphatidate cytidylyltransferase catalyzes the conversion of PA into CDP-diacylglycerol. Fifth, CDP-diacylglycerol--glycerol-3-phosphate 3-phosphatidyltransferase synthesizes phosphatidylglycerophosphate (PGP). Sixth, phosphatidylglycerophosphatase and protein-tyrosine phosphatase dephosphorylates PGP to form phosphatidylglycerol (PG). Last, cardiolipin synthase catalyzes the synthesis of cardiolipin by transferring a phosphatidyl group from a second CDP-diacylglycerol to PG. It requires a divalent metal cation cofactor. Newly synthesized cardiolipins undergo remodeling, a process carried out by the enzyme tafazzin. A mutated tafazzin gene disrupts this post-synthetic remodeling and causes Barth syndrome (BTHS), an X-linked human disease (PMID: 16973164). BTHS patients seem to lack acyl specificity and consequently, many potential cardiolipin species can exist (PMID: 16226238).

## Proteins
Phosphatidate cytidylyltransferase 2 (CDS2, O95674); Cardiolipin synthase (CRLS1, Q9UJA2); CDP-diacylglycerol--glycerol-3-phosphate 3-phosphatidyltransferase, mitochondrial (PGS1, Q32NB8); Glycerol-3-phosphate acyltransferase 1, mitochondrial (GPAM, Q9HCL2); Glycerol-3-phosphate dehydrogenase [NAD(+)], cytoplasmic (GPD1, P21695); Phosphatidylglycerophosphatase and protein-tyrosine phosphatase 1 (PTPMT1, Q8WUK0); 1-acyl-sn-glycerol-3-phosphate acyltransferase epsilon (AGPAT5, Q9NUQ2)

## Metabolites
Anteisotridecanoyl-CoA; CDP-DG(a-13:0/i-24:0); CDP-DG(i-22:0/a-13:0); CL(a-13:0/i-24:0/i-22:0/a-13:0); Coenzyme A; Cytidine monophosphate; Cytidine triphosphate; Dihydroxyacetone phosphate; Glycerol 3-phosphate; Hydrogen Ion; Isotetracosanoyl-CoA; LPA(a-13:0/0:0); NAD; NADH; PA(a-13:0/i-24:0); PG(a-13:0/i-24:0); PGP(a-13:0/i-24:0); Phosphate; Pyrophosphate; Water

## Steps
1. NADH + Dihydroxyacetone phosphate + Hydrogen Ion => NAD + Glycerol 3-phosphate; catalysed by Glycerol-3-phosphate dehydrogenase [NAD(+)], cytoplasmic (GPD1)
2. Anteisotridecanoyl-CoA + Glycerol 3-phosphate => Coenzyme A + LPA(a-13:0/0:0); catalysed by Glycerol-3-phosphate acyltransferase 1, mitochondrial (GPAM)
3. Isotetracosanoyl-CoA + LPA(a-13:0/0:0) => Coenzyme A + PA(a-13:0/i-24:0); catalysed by 1-acyl-sn-glycerol-3-phosphate acyltransferase epsilon (AGPAT5)
4. PA(a-13:0/i-24:0) + Cytidine triphosphate => CDP-DG(a-13:0/i-24:0) + Pyrophosphate; catalysed by Phosphatidate cytidylyltransferase 2 (CDS2); EC 2.7.7.41
5. CDP-DG(a-13:0/i-24:0) + Glycerol 3-phosphate => Cytidine monophosphate + PGP(a-13:0/i-24:0); catalysed by CDP-diacylglycerol--glycerol-3-phosphate 3-phosphatidyltransferase, mitochondrial (PGS1); EC 2.7.8.5
6. Water + PGP(a-13:0/i-24:0) => PG(a-13:0/i-24:0) + Phosphate; catalysed by Phosphatidylglycerophosphatase and protein-tyrosine phosphatase 1 (PTPMT1)
7. CDP-DG(i-22:0/a-13:0) + PG(a-13:0/i-24:0) => Cytidine monophosphate + CL(a-13:0/i-24:0/i-22:0/a-13:0); catalysed by Cardiolipin synthase (CRLS1)

## Linked pathways
Glycolysis via Dihydroxyacetone phosphate

## References
PMID 16678169, PMID 21173190, PMID 22409430, PMID 18238778, PMID 16460752, PMID 24549054, PMID 7772607, PMID 14702039, PMID 17974005